phaeogem Ectocarpus sp6 SP: 5-aminoimidazole ribonucleotide biosynthesis I
Organism: Ectocarpus
5 reactions and 22 genes.

- 5-phospho-β-D-ribosylamine + ATP + glycine → H+ + ADP + phosphate + N1-(5-phospho-β-D-ribosyl)glycinamide in the cytosol. 5-Phospho-D-ribosylamine:glycine ligase (ADP-forming), encoded by (Ecto_sp6_S_contig20_6210_1) or (Ecto_sp6_S_contig8_17014_1) or (Ecto_sp6_S_contig45_12445_1) or (Ecto_sp6_S_contig170_4994_1 and Ecto_sp6_S_contig25_7791_1) or (Ecto_sp6_S_contig102_866_1).
- an N10-formyltetrahydrofolate + N1-(5-phospho-β-D-ribosyl)glycinamide ⇌ a tetrahydrofolate + N2-formyl-N1-(5-phospho-β-D-ribosyl)glycinamide + H+ in the cytosol. 10-Formyltetrahydrofolate:5'-phosphoribosylglycinamide, encoded by (Ecto_sp6_S_contig20_6210_1) or (Ecto_sp6_S_contig170_4994_1 and Ecto_sp6_S_contig25_7791_1).
- H2O + N2-formyl-N1-(5-phospho-β-D-ribosyl)glycinamide + ATP + L-glutamine → H+ + L-glutamate + ADP + phosphate + 2-(formamido)-N1-(5-phospho-β-D-ribosyl)acetamidine in the cytosol. 5'-Phosphoribosylformylglycinamide:L-glutamine amido-ligase, encoded by (Ecto_sp6_S_contig15_4190_1 and Ecto_sp6_S_contig51_13662_1) or (Ecto_sp6_S_contig7_15958_1) or (Ecto_sp6_S_contig7_15958_1 and Ecto_sp6_S_contig347_10275_1 and Ecto_sp6_S_contig347_10274_1).
- ATP + 2-(formamido)-N1-(5-phospho-β-D-ribosyl)acetamidine → H+ + ADP + phosphate + 5-amino-1-(5-phospho-β-D-ribosyl)imidazole in the cytosol. 2-(Formamido)-N1-(5-phosphoribosyl)acetamidine cyclo-ligase, encoded by (Ecto_sp6_S_contig8_17014_1) or (Ecto_sp6_S_contig45_12445_1) or (Ecto_sp6_S_contig20_6210_1) or (Ecto_sp6_S_contig170_4994_1 and Ecto_sp6_S_contig25_7791_1).
- 5-phospho-β-D-ribosylamine + diphosphate + L-glutamate ⇌ 5-phospho-α-D-ribose 1-diphosphate + L-glutamine + H2O in the cytosol. 5-Phosphoribosylamine:pyrophosphate phosphoribosyltransferase, encoded by (Ecto_sp6_S_contig41_11911_1 and Ecto_sp6_S_contig41_11919_1) or (Ecto_sp6_S_contig51_13644_1) or (Ecto_sp6_S_contig84_17576_1) or (Ecto_sp6_S_contig35_10367_1) or (Ecto_sp6_S_contig89_17928_1) or (Ecto_sp6_S_contig89_17937_1) or (Ecto_sp6_S_contig89_17935_1 and Ecto_sp6_S_contig89_17937_1 and Ecto_sp6_S_contig89_17964_1 and Ecto_sp6_S_contig89_17929_1 and Ecto_sp6_S_contig89_17970_1) or (Ecto_sp6_S_contig89_17935_1) or (Ecto_sp6_S_contig89_17929_1) or (Ecto_sp6_S_contig89_17935_1 and Ecto_sp6_S_contig89_17937_1 and Ecto_sp6_S_contig41_11911_1 and Ecto_sp6_S_contig89_17964_1 and Ecto_sp6_S_contig41_11919_1 and Ecto_sp6_S_contig89_17929_1 and Ecto_sp6_S_contig89_17970_1) or (Ecto_sp6_S_contig41_11919_1) or (Ecto_sp6_S_contig41_11911_1) or (Ecto_sp6_S_contig89_17935_1 and Ecto_sp6_S_contig89_17929_1).

Genes: Ecto_sp6_S_contig8_17014_1, Ecto_sp6_S_contig45_12445_1, Ecto_sp6_S_contig20_6210_1, Ecto_sp6_S_contig170_4994_1, Ecto_sp6_S_contig25_7791_1, Ecto_sp6_S_contig15_4190_1, Ecto_sp6_S_contig51_13662_1, Ecto_sp6_S_contig7_15958_1, Ecto_sp6_S_contig347_10275_1, Ecto_sp6_S_contig347_10274_1, Ecto_sp6_S_contig102_866_1, Ecto_sp6_S_contig41_11911_1, Ecto_sp6_S_contig41_11919_1, Ecto_sp6_S_contig51_13644_1, Ecto_sp6_S_contig84_17576_1, Ecto_sp6_S_contig35_10367_1, Ecto_sp6_S_contig89_17928_1, Ecto_sp6_S_contig89_17937_1, Ecto_sp6_S_contig89_17935_1, Ecto_sp6_S_contig89_17964_1, Ecto_sp6_S_contig89_17929_1, Ecto_sp6_S_contig89_17970_1